Skeletal Muscle ['T1(81365)'] (ACabbia/tissueModels-distance): Transport, Peroxisomal
Organism: an organism or community that the file does not name
83 reactions and 9 genes.
The model file names no subsystems; reactions are grouped by the subsystem or pathway that their identifiers have in BiGG, VMH, KEGG or MetaCyc, so a group may be only a fragment of its pathway.

reaction | equation | compartment | EC | gene rule | PMID
acetoacetate intracellular transport unknown mechanism | acetoacetate [cytoplasm] <-> acetoacetate [peroxisome] | several | - | - | -
acetaldehyde peroxisomal diffusion | acetaldehyde [peroxisome] <-> acetaldehyde [cytoplasm] | several | - | - | -
fatty acid intracellular transport | (7Z,10Z,13Z,16Z)-docosatetraenoyl-CoA(4-) [cytoplasm] <-> (7Z,10Z,13Z,16Z)-docosatetraenoyl-CoA(4-) [peroxisome] | several | - | - | -
AKG transporter, peroxisome | 2-oxoglutarate(2-) [cytoplasm] <-> 2-oxoglutarate(2-) [peroxisome] | several | - | - | -
Active transport | 2-oxoglutarate(2-) [cytoplasm] + isocitrate(3-) [peroxisome] <-> 2-oxoglutarate(2-) [peroxisome] + isocitrate(3-) [cytoplasm] | several | - | - | -
fatty acid intracellular transport | icosanoyl-CoA [cytoplasm] <-> icosanoyl-CoA [peroxisome] | several | - | - | -
fatty acid intracellular transport | arachidonoyl-CoA(4-) [cytoplasm] <-> arachidonoyl-CoA(4-) [peroxisome] | several | - | - | -
fatty acid intracellular transport | docosahexaenoyl-CoA(4-) [cytoplasm] <-> docosahexaenoyl-CoA(4-) [peroxisome] | several | - | - | -
fatty acid intracellular transport | (7Z,10Z,13Z,16Z,19Z)-docosapentaenoyl-CoA(4-) [cytoplasm] <-> (7Z,10Z,13Z,16Z,19Z)-docosapentaenoyl-CoA(4-) [peroxisome] | several | - | - | -
CO2 peroxisomal transport | CO2 [cytoplasm] <-> CO2 [peroxisome] | several | - | - | -
coenzyme A transport, peroxisomal | coenzyme A(4-) [cytoplasm] <-> coenzyme A(4-) [peroxisome] | several | - | - | -
esterification of butyrylcoa to butyrylcarnitine for transport | butyryl-CoA(4-) + (R)-carnitine <-> O-butanoylcarnitine + coenzyme A(4-) | peroxisome | - | HGNC:2366 | -
transport of bytyrylcarnitine from peroxisomes | O-butanoylcarnitine [peroxisome] <-> O-butanoylcarnitine [cytoplasm] | several | - | HGNC:1421 | -
esterification of of hexanoylcoa for transport  into cytosol | (R)-carnitine + hexanoyl-CoA(4-) <-> O-hexanoylcarnitine + coenzyme A(4-) | peroxisome | - | HGNC:2366 | -
transport of hexanoylcarnitine into cytosol | O-hexanoylcarnitine [peroxisome] <-> O-hexanoylcarnitine [cytoplasm] | several | - | HGNC:1421 | -
carnitine transport peroxisome to mitochondria | O-(4,8-dimethylnonanoyl)carnitine [peroxisome] <-> O-(4,8-dimethylnonanoyl)carnitine [mitochondrion] | several | - | - | -
fatty acid intracellular transport | docosa-4,7,10,13,16-pentaenoyl coenzyme A [cytoplasm] <-> docosa-4,7,10,13,16-pentaenoyl coenzyme A [peroxisome] | several | - | - | -
lipid, flip-flop intracellular transport | 3alpha,7alpha-dihydroxy-5beta-cholestan-26-oic acid [mitochondrion] <-> 3alpha,7alpha-dihydroxy-5beta-cholestan-26-oic acid [peroxisome] | several | - | - | -
ethanol reversible peroxisomal transport | ethanol [cytoplasm] <-> ethanol [peroxisome] | several | - | - | -
FADH2 transporter, peroxisomal | FADH2(2-) [cytoplasm] <-> FADH2(2-) [peroxisome] | several | - | - | -
FAD transporter, peroxisomal | FAD [cytoplasm] <-> FAD [peroxisome] | several | - | - | -
formyl coa transport | formyl-CoA(4-) [peroxisome] <-> formyl-CoA(4-) [cytoplasm] | several | - | - | -
lipid, flip-flop intracellular transport | 2-trans,6-trans-farnesyl diphosphate(3-) [peroxisome] <-> 2-trans,6-trans-farnesyl diphosphate(3-) [cytoplasm] | several | - | - | -
lipid, flip-flop intracellular transport | 2-trans,6-trans-farnesyl diphosphate(3-) [peroxisome] <-> 2-trans,6-trans-farnesyl diphosphate(3-) [endoplasmic reticulum] | several | - | - | -
bile acid intracellular transport | glycocholate [peroxisome] <-> glycocholate [cytoplasm] | several | - | - | -
glyoxylate transport, peroxisomal | glyoxylate [cytoplasm] <-> glyoxylate [peroxisome] | several | - | - | -
glycolate transport into peroxisome | glycolate [cytoplasm] -> glycolate [peroxisome] | several | - | - | -
glycine passive transport to peroxisome | glycine [cytoplasm] <-> glycine [peroxisome] | several | - | - | -
hydrogen peroxide peroxisomal transport via diffusion | hydrogen peroxide [cytoplasm] <-> hydrogen peroxide [peroxisome] | several | - | - | -
H2O transport, peroxisomal | H2O [cytoplasm] <-> H2O [peroxisome] | several | - | - | -
hdd2coa intracellular transport | (E)-hexadec-2-enoyl-CoA(4-) [cytoplasm] <-> (E)-hexadec-2-enoyl-CoA(4-) [peroxisome] | several | - | - | -
fatty acid intracellular transport | hexacosanoyl-CoA(4-) [cytoplasm] <-> hexacosanoyl-CoA(4-) [peroxisome] | several | - | - | -
Hydroxymethylglutaryl-CoA reversible peroxisomal transport | (3S)-3-hydroxy-3-methylglutaryl-CoA [cytoplasm] <-> (3S)-3-hydroxy-3-methylglutaryl-CoA [peroxisome] | several | - | - | -
hydroxypyruate transport, peroxisomal | 3-hydroxypyruvate [cytoplasm] <-> 3-hydroxypyruvate [peroxisome] | several | - | - | -
H transporter, peroxisome | H+ [cytoplasm] <-> H+ [peroxisome] | several | - | - | -
Isopentenyl diphosphate transport (peroxisome) | isopentenyl diphosphate(3-) [peroxisome] <-> isopentenyl diphosphate(3-) [cytoplasm] | several | - | - | -
fatty acid intracellular transport | tetracosanoyl-CoA(4-) [cytoplasm] <-> tetracosanoyl-CoA(4-) [peroxisome] | several | - | - | -
NADPH transporter, peroxisome | NADPH(4-) [cytoplasm] -> NADPH(4-) [peroxisome] | several | - | - | -
NADP transporter, peroxisome | NADP(3-) [peroxisome] -> NADP(3-) [cytoplasm] | several | - | - | -
sodium transport via diffusion (perioxisome) | sodium(1+) [cytoplasm] <-> sodium(1+) [peroxisome] | several | - | - | -
ammonia peroxisomal transport | ammonium [cytoplasm] <-> ammonium [peroxisome] | several | - | - | -
fatty acid intracellular transport | (15Z)-tetracosenoyl-CoA(4-) [cytoplasm] <-> (15Z)-tetracosenoyl-CoA(4-) [peroxisome] | several | - | - | -
superoxide anion transport via diffusion (peroxisome) | superoxide [cytoplasm] <-> superoxide [peroxisome] | several | - | - | -
O2  transport, peroxisomal | dioxygen [cytoplasm] <-> dioxygen [peroxisome] | several | - | - | -
fatty acid intracellular transport | octanoyl-CoA(4-) [cytoplasm] <-> octanoyl-CoA(4-) [peroxisome] | several | - | - | -
fatty acid intracellular transport | oleoyl-CoA(4-) [cytoplasm] <-> oleoyl-CoA(4-) [peroxisome] | several | - | - | -
Diphosphate transporter, peroxisome | diphosphate(3-) [cytoplasm] <-> diphosphate(3-) [peroxisome] | several | - | - | -
pristanal peroxisomal transport | Pristanal c [peroxisome] <-> Pristanal c [cytoplasm] | several | - | - | -
prist peroxisomal transport | pristanic acid [peroxisome] <-> pristanic acid [cytoplasm] | several | - | - | -
Sterol carrier protein 2 | phytanoyl-CoA(4-) [cytoplasm] <-> phytanoyl-CoA(4-) [peroxisome] | several | - | HGNC:10606 | -
Sterol carrier protein 2 | 4,8 dimethylnonanoyl-CoA [cytoplasm] <-> 4,8 dimethylnonanoyl-CoA [peroxisome] | several | - | HGNC:10606 | -
L-serine transport, peroxisomal | L-serine [cytoplasm] <-> L-serine [peroxisome] | several | - | - | -
bile acid intracellular transport | taurocholate [peroxisome] <-> taurocholate [cytoplasm] | several | - | - | -
fatty acid intracellular transport | (6Z,9Z,12Z,15Z,18Z,21Z)-tetracosahexaenoyl-CoA(4-) [cytoplasm] <-> (6Z,9Z,12Z,15Z,18Z,21Z)-tetracosahexaenoyl-CoA(4-) [peroxisome] | several | - | - | -
fatty acid intracellular transport | (6Z,9Z,12Z,15Z,18Z)-tetracosapentaenoyl-CoA [cytoplasm] <-> (6Z,9Z,12Z,15Z,18Z)-tetracosapentaenoyl-CoA [peroxisome] | several | - | - | -
fatty acid intracellular transport | (6Z,9Z,12Z,15Z,18Z)-tetracosapentaenoyl-CoA(4-) [cytoplasm] <-> (6Z,9Z,12Z,15Z,18Z)-tetracosapentaenoyl-CoA(4-) [peroxisome] | several | - | - | -
lipid, flip-flop intracellular transport | 3alpha,7alpha,12alpha-trihydroxy-5beta-cholestan-26-oic acid [mitochondrion] <-> 3alpha,7alpha,12alpha-trihydroxy-5beta-cholestan-26-oic acid [peroxisome] | several | - | - | -
fatty acid intracellular transport | (5Z,8Z,11Z,14Z,17Z)-icosapentaenoyl-CoA(4-) [cytoplasm] <-> (5Z,8Z,11Z,14Z,17Z)-icosapentaenoyl-CoA(4-) [peroxisome] | several | - | - | -
Neurotransmitter:Sodium Symporter (NSS) TCDB:2.A.22.3.3 | taurine [cytoplasm] -> taurine [peroxisome] | several | - | HGNC:11052 | -
MCT 1 Transport reaction | (R)-mevalonate [cytoplasm] <-> (R)-mevalonate [peroxisome] | several | - | HGNC:10922 | -
Postulated transport reaction | choloyl-CoA(4-) [peroxisome] <-> choloyl-CoA(4-) [cytoplasm] | several | - | - | -
Postulated transport reaction | ATP(4-) [endoplasmic reticulum] + 3alpha,7alpha-dihydroxy-5beta-cholestan-26-oyl-CoA [endoplasmic reticulum] + H2O [endoplasmic reticulum] -> ADP(3-) [endoplasmic reticulum] + 3alpha,7alpha-dihydroxy-5beta-cholestan-26-oyl-CoA [peroxisome] + H+ [endoplasmic reticulum] + phosphate [endoplasmic reticulum] | several | - | - | -
Postulated transport reaction | ATP(4-) [endoplasmic reticulum] + (25R)-3alpha,7alpha,12alpha-trihydroxy-5beta-cholestan-26-oyl-CoA(4-) [endoplasmic reticulum] + H2O [endoplasmic reticulum] -> ADP(3-) [endoplasmic reticulum] + (25R)-3alpha,7alpha,12alpha-trihydroxy-5beta-cholestan-26-oyl-CoA(4-) [peroxisome] + H+ [endoplasmic reticulum] + phosphate [endoplasmic reticulum] | several | - | - | -
Postulated transport reaction | chenodeoxycholoyl-CoA [peroxisome] <-> chenodeoxycholoyl-CoA [cytoplasm] | several | - | - | -
Postulated transport reaction | propionyl-CoA(4-) [cytoplasm] <-> propionyl-CoA(4-) [peroxisome] | several | - | - | -
ATP-binding Cassette (ABC) TCDB:3.A.1.203.3 | ATP(4-) [cytoplasm] + H2O [cytoplasm] + linoleoyl-CoA [cytoplasm] -> ADP(3-) [cytoplasm] + H+ [cytoplasm] + linoleoyl-CoA [peroxisome] + phosphate [cytoplasm] | several | - | HGNC:61 | -
Major Facilitator(MFS) TCDB:2.A.1.13.1 | H+ [peroxisome] + (S)-lactate [peroxisome] <-> H+ [cytoplasm] + (S)-lactate [cytoplasm] | several | - | HGNC:10922 | -
ATP-binding Cassette (ABC) TCDB:3.A.1.203.1 | ATP(4-) [cytoplasm] + H2O [cytoplasm] + 3alpha,7alpha,12alpha-trihydroxy-5beta-cholestan-26-oic acid [cytoplasm] -> ADP(3-) [cytoplasm] + H+ [cytoplasm] + phosphate [cytoplasm] + 3alpha,7alpha,12alpha-trihydroxy-5beta-cholestan-26-oic acid [peroxisome] | several | - | HGNC:67 | -
ATP-binding Cassette (ABC) TCDB:3.A.1.203.1 | ATP(4-) [cytoplasm] + 3alpha,7alpha-dihydroxy-5beta-cholestan-26-oic acid [cytoplasm] + H2O [cytoplasm] -> ADP(3-) [cytoplasm] + 3alpha,7alpha-dihydroxy-5beta-cholestan-26-oic acid [peroxisome] + H+ [cytoplasm] + phosphate [cytoplasm] | several | - | HGNC:67 | -
transport of dimethylnonanoylcarnitine from peroxisomes to cytosol | O-(4,8-dimethylnonanoyl)carnitine [peroxisome] <-> O-(4,8-dimethylnonanoyl)carnitine [cytoplasm] | several | - | HGNC:1421 | -
transport of behenoylcoa into peroxisomes | ATP(4-) [cytoplasm] + behenoyl-CoA(4-) [cytoplasm] + H2O [cytoplasm] -> ADP(3-) [cytoplasm] + behenoyl-CoA(4-) [peroxisome] + H+ [cytoplasm] + phosphate [cytoplasm] | several | - | HGNC:61 and HGNC:66 | -
transport of phytanoylcoa from cytosol to peroxisomes. | ATP(4-) [cytoplasm] + H2O [cytoplasm] + phytanoyl-CoA(4-) [cytoplasm] -> ADP(3-) [cytoplasm] + H+ [cytoplasm] + phytanoyl-CoA(4-) [peroxisome] + phosphate [cytoplasm] | several | - | HGNC:67 | -
transport of Stearoyl-CoA from cytosol to peroxisomes | ATP(4-) [cytoplasm] + H2O [cytoplasm] + stearoyl-CoA(4-) [cytoplasm] -> ADP(3-) [cytoplasm] + H+ [cytoplasm] + phosphate [cytoplasm] + stearoyl-CoA(4-) [peroxisome] | several | - | HGNC:61 | -
transport of stearidonylcoa into peroxisomes. | ATP(4-) [cytoplasm] + H2O [cytoplasm] + (6Z,9Z,12Z,15Z)-octadecatetraenoyl-CoA(4-) [cytoplasm] -> ADP(3-) [cytoplasm] + H+ [cytoplasm] + phosphate [cytoplasm] + (6Z,9Z,12Z,15Z)-octadecatetraenoyl-CoA(4-) [peroxisome] | several | - | HGNC:61 | -
Lactate transport | (S)-lactate [peroxisome] -> (S)-lactate [cytoplasm] | several | - | - | -
carnitine-propcarnitine carrier, peroxisomal | (R)-carnitine [cytoplasm] + O-propanoylcarnitine [peroxisome] -> (R)-carnitine [peroxisome] + O-propanoylcarnitine [cytoplasm] | several | - | - | -
Facilitated diffusion | O-malonylcarnitine [cytoplasm] + (R)-carnitine [peroxisome] -> O-malonylcarnitine [peroxisome] + (R)-carnitine [cytoplasm] | several | - | - | -
carnitine-acetylcarnitine carrier, peroxisomal | O-acetyl-L-carnitine [peroxisome] + (R)-carnitine [cytoplasm] -> O-acetyl-L-carnitine [cytoplasm] + (R)-carnitine [peroxisome] | several | - | HGNC:2342 | -
COT Facilitated diffusion | O-octanoyl-L-carnitine [peroxisome] + (R)-carnitine [cytoplasm] -> O-octanoyl-L-carnitine [cytoplasm] + (R)-carnitine [peroxisome] | several | - | HGNC:2366 | -
Facilitated diffusion | (R)-carnitine [cytoplasm] + O-linoelaidylcarnitine [peroxisome] -> (R)-carnitine [peroxisome] + O-linoelaidylcarnitine [cytoplasm] | several | - | - | -
Facilitated diffusion | C20:4 carnitine [endoplasmic reticulum] + (R)-carnitine [cytoplasm] <-> C20:4 carnitine [cytoplasm] + (R)-carnitine [endoplasmic reticulum] | several | - | - | -
pristcoa peroxisomal transport | pristanoyl-CoA [peroxisome] <-> pristanoyl-CoA [cytoplasm] | several | - | - | -
transport of pristanoylcoa from cytosol to peroxisomes. | ATP(4-) [cytoplasm] + H2O [cytoplasm] + pristanoyl-CoA [cytoplasm] -> ADP(3-) [cytoplasm] + H+ [cytoplasm] + phosphate [cytoplasm] + pristanoyl-CoA [peroxisome] | several | - | HGNC:67 | -

Genes: HGNC:2366, HGNC:2342, HGNC:10606, HGNC:11052, HGNC:10922, HGNC:61, HGNC:67, HGNC:1421, HGNC:66